molybdenum cofactor biosynthesis in an organism or community that the file does not name
Subsystem of gapfilled_cpd00034_c0 (C-CoMP-STC/GEM-mit1002), a genome-scale metabolic model of an organism or community that the file does not name. It holds 6 reactions and 5 genes.
The model file names no subsystems; reactions are grouped by the subsystem or pathway that their identifiers have in BiGG, VMH, KEGG or MetaCyc, so a group may be only a fragment of its pathway.

1. adenylyltransferase and sulfurtransferase MOCS3 (rxn21729_c0), EC 2.7.7.80
   PPi + Carboxyadenylated-MPT-synthases => ATP + MPT-Synthases [c0]  (cytosol)
   Genes: 2247

2. thiocarboxylated molybdopterin synthase:cyclic pyranopterin monophosphate sulfurtransferase (rxn24830_c0), EC 2.8.1.12
   Molybdopterin + 2 MPT-Synthases [c0] => H2O + 8-amino-2,12,12-trihydroxy-4,4a,5a,6,9,10,11,11a,12,12a-decahydro-[1,3,2]dioxaphosphinino[4',5':5,6]pyrano[3,2-g]pteridine 2-oxide + 2 Thiocarboxylated-MPT-synthases  (cytosol)
   Genes: 2243

3. rxn41896_c0, EC 2.8.1.12
   H2O + 8-amino-2,12,12-trihydroxy-4,4a,5a,6,9,10,11,11a,12,12a-decahydro-[1,3,2]dioxaphosphinino[4',5':5,6]pyrano[3,2-g]pteridine 2-oxide + 2 Thiocarboxylated-MPT-synthases <=> 4 H+ + Molybdopterin + 2 C-terminal Gly-Gly residue  (cytosol)
   Genes: 2243

4. rxn45996_c0, EC 4.6.1.17
   H2O + (8S)-3',8-cyclo-7,8-dihydroguanosine 5'-triphosphate <=> PPi + 8-amino-2,12,12-trihydroxy-4,4a,5a,6,9,10,11,11a,12,12a-decahydro-[1,3,2]dioxaphosphinino[4',5':5,6]pyrano[3,2-g]pteridine 2-oxide  (cytosol)
   Genes: 2245

5. rxn45425_c0, EC 4.1.99.22
   S-Adenosyl-L-methionine + GTP + A(H2) <=> L-Methionine + H+ + 5'-Deoxyadenosine + an oxidized electron carrier + (8S)-3',8-cyclo-7,8-dihydroguanosine 5'-triphosphate  (cytosol)
   Genes: 1351

6. adenylyl-molybdopterin:molybdate molybdate transferase (AMP-forming) (rxn16583_c0), EC 2.10.1.1
   H+ + Molybdate + 5'-O-{[({[(5aR,8R,9aR)-2-amino-4-oxo-6-sulfanyl-7-sulfido-3,5,5a,8,9a,10-hexahydro-4H-pyrano[3,2-g]pteridin-8-yl]methoxy}phosphinato)oxy]phosphinato}adenosine => H2O + AMP + Mo-molybdopterin  (cytosol)
   Genes: 2147

Genes: 2243, 2247, 1351, 2245, 2147